Cardiolipin Biosynthesis CL(18:2(9Z,12Z)/20:4(5Z,8Z,11Z,14Z)/18:2(9Z,12Z)/20:2(11Z,14Z)) (SMP0658199)

Organism: Rattus norvegicus
Category: Metabolite Pathway / Metabolic

Summary:
Cardiolipin (CL) is an important component of the inner mitochondrial membrane where it constitutes about 20% of the total lipid composition. It is essential for the optimal function of numerous enzymes that are involved in mitochondrial energy metabolism (Wikipedia). Cardiolipin biosynthesis occurs mainly in the mitochondria, but there also exists an alternative synthesis route for CDP-diacylglycerol that takes place in the endoplasmic reticulum. This second route may supplement this pathway. All membrane-localized enzymes are coloured dark green in the image. First, dihydroxyacetone phosphate (or glycerone phosphate) from glycolysis is used by the cytosolic enzyme glycerol-3-phosphate dehydrogenase [NAD(+)] to synthesize sn-glycerol 3-phosphate. Second, the mitochondrial outer membrane enzyme glycerol-3-phosphate acyltransferase esterifies an acyl-group to the sn-1 position of sn-glycerol 3-phosphate to form 1-acyl-sn-glycerol 3-phosphate (lysophosphatidic acid or LPA). Third, the enzyme 1-acyl-sn-glycerol-3-phosphate acyltransferase converts LPA into phosphatidic acid (PA or 1,2-diacyl-sn-glycerol 3-phosphate) by esterifying an acyl-group to the sn-2 position of the glycerol backbone. PA is then transferred to the inner mitochondrial membrane to continue cardiolipin synthesis. Fourth, magnesium-dependent phosphatidate cytidylyltransferase catalyzes the conversion of PA into CDP-diacylglycerol. Fifth, CDP-diacylglycerol--glycerol-3-phosphate 3-phosphatidyltransferase synthesizes phosphatidylglycerophosphate (PGP). Sixth, phosphatidylglycerophosphatase and protein-tyrosine phosphatase dephosphorylates PGP to form phosphatidylglycerol (PG). Last, cardiolipin synthase catalyzes the synthesis of cardiolipin by transferring a phosphatidyl group from a second CDP-diacylglycerol to PG. It requires a divalent metal cation cofactor.

References:
PMID 15057822, PMID 22673903, PMID 15489334, PMID 15632090